Folate biosynthesis in Bacillus subtilis (strain BSn5)
Subsystem of Path2Models BMID000000140379, a genome-scale metabolic model of Bacillus subtilis (strain BSn5). It holds 29 reactions and 28 genes.
The model assigns no subsystems; reactions are grouped by the KEGG pathway of their KEGG reaction, so a group may be only a fragment of its pathway. Arrows are two-way because the pipeline did not curate directions.

1. dihydrofolate:NAD+ oxidoreductase, EC 1.5.1.3
   H(+) + NADH(2-) + folate <=> dihydrofolate(2-) + NAD(+)  (intracellular)
   Genes: BSn5_01365

2. 5,6,7,8-tetrahydrofolate:NAD+ oxidoreductase, EC 1.5.1.3
   H(+) + NADH(2-) + dihydrofolate(2-) <=> (6S)-5,6,7,8-tetrahydrofolate + NAD(+)  (intracellular)
   Genes: BSn5_01365

3. 5,6,7,8-tetrahydrofolate:NAD+ oxidoreductase, EC 1.5.1.3
   2 H(+) + 2 NADH(2-) + folate <=> (6S)-5,6,7,8-tetrahydrofolate + 2 NAD(+)  (intracellular)
   Genes: BSn5_01365

4. 5,6,7,8-tetrahydrofolate:NADP+ oxidoreductase, EC 1.5.1.3
   H(+) + dihydrofolate(2-) + NADPH <=> NADP(+) + (6S)-5,6,7,8-tetrahydrofolate  (intracellular)
   Genes: BSn5_01365 or MetaCyc_GHCY_271_MONOMER

5. dihydrofolate:NADP+ oxidoreductase, EC 1.5.1.3
   H(+) + NADPH + folate <=> dihydrofolate(2-) + NADP(+)  (intracellular)
   Genes: BSn5_01365

6. 7,8-dihydropteroate:L-glutamate ligase (ADP-forming), EC 6.3.2.12, 6.3.2.17
   H(+) + dihydrofolate(2-) + ADP + phosphate <=> ATP + L-glutamate + 7,8-dihydropteroate  (intracellular)
   Genes: BSn5_04855 or MetaCyc_GHCY_964_MONOMER

7. 2-amino-4-hydroxy-6-hydroxymethyl-7,8-dihydropteridine-diphosphate:4-aminobenzoate 2-amino-4-hydroxydihydropteridine-6-methenyltransferase, EC 2.5.1.15
   2-Amino-4-hydroxy-6-hydroxymethyl-7,8-dihydropteridine diphosphate + 4-aminobenzoate <=> diphosphate(3-) + 7,8-dihydropteroate  (intracellular)
   Genes: BSn5_11955 or MetaCyc_GHCY_2423_MONOMER

8. 2-amino-4-hydroxy-6-hydroxymethyl-7,8-dihydropteridine:4-aminobenzoate 2-amino-4-hydroxydihydropteridine-6-methenyltransferase, EC 2.5.1.15
   H2O + 7,8-dihydropteroate <=> 4-aminobenzoate + 2-amino-6-(hydroxymethyl)-7,8-dihydropteridin-4-ol  (intracellular)
   Genes: BSn5_11955

9. ATP:2-amino-4-hydroxy-6-hydroxymethyl-7,8-dihydropteridine 6'-pyrophosphotransferase, EC 2.7.6.3
   H(+) + 2-Amino-4-hydroxy-6-hydroxymethyl-7,8-dihydropteridine diphosphate + AMP <=> ATP + 2-amino-6-(hydroxymethyl)-7,8-dihydropteridin-4-ol  (intracellular)
   Genes: BSn5_11965 or MetaCyc_GHCY_2425_MONOMER

10. 2-amino-4-hydroxy-6-(D-erythro-1,2,3-trihydroxypropyl)-7,8-dihydropteridine glycolaldehyde-lyase, EC 4.1.2.25
   7,8-dihydroneopterin <=> glycolaldehyde + 2-amino-6-(hydroxymethyl)-7,8-dihydropteridin-4-ol  (intracellular)
   Genes: BSn5_11960 or MetaCyc_GHCY_2424_MONOMER

11. 4-amino-4-deoxychorismate pyruvate-lyase, EC 4.1.3.38
   H(+) + pyruvate + 4-aminobenzoate <=> 4-amino-4-deoxychorismate(1-)  (intracellular)
   Genes: BSn5_11950 or MetaCyc_GHCY_2422_MONOMER

12. chorismate:L-glutamine aminotransferase, EC 2.6.1.85
   chorismate(2-) + L-glutamine zwitterion <=> 4-amino-4-deoxychorismate(1-) + L-glutamate  (intracellular)
   Genes: BSn5_11940 or MetaCyc_GHCY_2346_MONOMER or MetaCyc_GHCY_2420_MONOMER

13. Tetrahydrofolyl-[Glu](n):L-glutamate gamma-ligase (ADP-forming), EC 6.3.2.17
   Tetrahydrofolyl-[Glu](n) + ATP + L-glutamate <=> Tetrahydrofolyl-[Glu](n) + ADP + phosphate  (intracellular)
   Genes: BSn5_04855

14. Tetrahydrofolate:L-glutamate gamma-ligase (ADP-forming), EC 6.3.2.17
   ATP + (6S)-5,6,7,8-tetrahydrofolate + L-glutamate <=> a tetrahydrofolate-glutamate + ADP + phosphate  (intracellular)
   Genes: BSn5_04855

15. GTP 8,9-lyase (cyclic pyranopterin monophosphate-forming), EC 4.1.99.18
   H2O + GTP <=> diphosphate(3-) + cyclic pyranopterin monophosphate hydrate  (intracellular)
   Genes: BSn5_09295 or BSn5_14515

16. R09395
   cyclic pyranopterin monophosphate hydrate + 2 a sulfur acceptor <=> Molybdopterin  (intracellular)
   Genes: BSn5_19220 or BSn5_19225

17. R04638, EC 3.6.1.-, 3.6.1.n4
   H2O + 7,8-dihydroneopterin 3'-triphosphate(4-) <=> H(+) + diphosphate(3-) + 7,8-dihydroneopterin 3'-phosphate(2-)  (intracellular)

18. R04621, EC 3.6.1.-
   phosphate + 7,8-dihydroneopterin <=> 7,8-dihydroneopterin 3'-phosphate(2-) + H2O  (intracellular)

19. 5,6,7,8-tetrahydrofolate:NADP+ oxidoreductase, EC 1.5.1.3
   2 H(+) + 2 NADPH + folate <=> 2 NADP(+) + (6S)-5,6,7,8-tetrahydrofolate  (intracellular)
   Genes: BSn5_01365

20. 7-aminomethyl-7-carbaguanine:NADP+ oxidoreductase, EC 1.7.1.13
   3 H(+) + 7-cyano-7-deazaguanine + 2 NADPH <=> 7-ammoniomethyl-7-deazaguanine + 2 NADP(+)  (intracellular)
   Genes: BSn5_18920 or MetaCyc_GHCY_3866_MONOMER

21. GTP 8,9-hydrolase, EC 3.5.4.16
   H(+) + H2O + GTP <=> Formamidopyrimidine nucleoside triphosphate  (intracellular)
   Genes: BSn5_01870

22. formamidopyrimidine nucleoside triphosphate amidohydrolase, EC 3.5.4.16
   H2O + Formamidopyrimidine nucleoside triphosphate <=> 2 H(+) + formate + triaminopyrimidine triphosphate  (intracellular)
   Genes: BSn5_01870

23. 2,5-Diaminopyrimidine nucleoside triphosphate mutase, EC 3.5.4.16
   H(+) + triaminopyrimidine triphosphate <=> 2,5-Diamino-6-(5'-triphosphoryl-3',4'-trihydroxy-2'-oxopentyl)- amino-4-oxopyrimidine  (intracellular)
   Genes: BSn5_01870

24. 2-Amino-4-hydroxy-6-(erythro-1,2,3-trihydroxypropyl) dihydropteridine triphosphate hydrolase, EC 3.5.4.16
   H(+) + H2O + 7,8-dihydroneopterin 3'-triphosphate(4-) <=> 2,5-Diamino-6-(5'-triphosphoryl-3',4'-trihydroxy-2'-oxopentyl)- amino-4-oxopyrimidine  (intracellular)
   Genes: BSn5_01870

25. 7-carboxy-7-carbaguanine:ammonia ligase (ADP-forming), EC 6.3.4.20
   H(+) + H2O + 7-cyano-7-deazaguanine + ADP + phosphate <=> NH4(+) + ATP + 7-carboxy-7-deazaguanine  (intracellular)
   Genes: BSn5_18905

26. 6-carboxy-5,6,7,8-tetrahydropterin ammonia-lyase, EC 4.3.99.3
   H(+) + 6-carboxy-5,6,7,8-tetrahydropterin <=> NH4(+) + 7-carboxy-7-deazaguanine  (intracellular)
   Genes: BSn5_18915

27. 2-Amino-4-hydroxy-6-(erythro-1,2,3-trihydroxypropyl) dihydropteridine triphosphate phosphohydrolase (alkaline optimum), EC 3.1.3.1
   3 H2O + 7,8-dihydroneopterin 3'-triphosphate(4-) <=> 2 H(+) + 3 phosphate + 7,8-dihydroneopterin  (intracellular)
   Genes: BSn5_12890 or BSn5_14405 or BSn5_16585

28. 2-amino-4-hydroxy-6-(erythro-1,2,3-trihydroxypropyl) dihydropteridine triphosphate lyase, EC 4.2.3.12
   H(+) + triphosphate(4-) + 6-pyruvoyl-5,6,7,8-tetrahydropterin <=> H(+) + 7,8-dihydroneopterin 3'-triphosphate(4-)  (intracellular)
   Genes: BSn5_18910

29. 7,8-dihydroneopterin 3'-triphosphate acetaldehyde-lyase (6-carboxy-5,6,7,8-tetrahydropterin and triphosphate-forming), EC 4.1.2.50
   H(+) + H2O + 7,8-dihydroneopterin 3'-triphosphate(4-) <=> 2 H(+) + 6-carboxy-5,6,7,8-tetrahydropterin + triphosphate(4-) + acetaldehyde  (intracellular)
   Genes: BSn5_18910

Genes: BSn5_01365, MetaCyc_GHCY_271_MONOMER, BSn5_11940, MetaCyc_GHCY_2346_MONOMER, MetaCyc_GHCY_2420_MONOMER, BSn5_11950, MetaCyc_GHCY_2422_MONOMER, BSn5_04855, MetaCyc_GHCY_964_MONOMER, BSn5_11955, MetaCyc_GHCY_2423_MONOMER, BSn5_11965, MetaCyc_GHCY_2425_MONOMER, BSn5_11960, MetaCyc_GHCY_2424_MONOMER, BSn5_01870, BSn5_12890, BSn5_14405, BSn5_16585, BSn5_18910, BSn5_09295, BSn5_14515, BSn5_19220, BSn5_19225, BSn5_18915, BSn5_18905, BSn5_18920, MetaCyc_GHCY_3866_MONOMER